# Cardiolipin Biosynthesis CL(20:3(11Z,14Z,17Z)/20:3(11Z,14Z,17Z)/22:6(4Z,7Z,10Z,13Z,16Z,19Z)/18:4(6Z,9Z,12Z,15Z)) (SMP0333473)

Organism: Mus musculus
Category: Metabolite Pathway / Metabolic

## Description
Cardiolipin (CL) is an important component of the inner mitochondrial membrane where it constitutes about 20% of the total lipid composition. It is essential for the optimal function of numerous enzymes that are involved in mitochondrial energy metabolism (Wikipedia). Cardiolipin biosynthesis occurs mainly in the mitochondria, but there also exists an alternative synthesis route for CDP-diacylglycerol that takes place in the endoplasmic reticulum. This second route may supplement this pathway. All membrane-localized enzymes are coloured dark green in the image. First, dihydroxyacetone phosphate (or glycerone phosphate) from glycolysis is used by the cytosolic enzyme glycerol-3-phosphate dehydrogenase [NAD(+)] to synthesize sn-glycerol 3-phosphate. Second, the mitochondrial outer membrane enzyme glycerol-3-phosphate acyltransferase esterifies an acyl-group to the sn-1 position of sn-glycerol 3-phosphate to form 1-acyl-sn-glycerol 3-phosphate (lysophosphatidic acid or LPA). Third, the enzyme 1-acyl-sn-glycerol-3-phosphate acyltransferase converts LPA into phosphatidic acid (PA or 1,2-diacyl-sn-glycerol 3-phosphate) by esterifying an acyl-group to the sn-2 position of the glycerol backbone. PA is then transferred to the inner mitochondrial membrane to continue cardiolipin synthesis. Fourth, magnesium-dependent phosphatidate cytidylyltransferase catalyzes the conversion of PA into CDP-diacylglycerol. Fifth, CDP-diacylglycerol--glycerol-3-phosphate 3-phosphatidyltransferase synthesizes phosphatidylglycerophosphate (PGP). Sixth, phosphatidylglycerophosphatase and protein-tyrosine phosphatase dephosphorylates PGP to form phosphatidylglycerol (PG). Last, cardiolipin synthase catalyzes the synthesis of cardiolipin by transferring a phosphatidyl group from a second CDP-diacylglycerol to PG. It requires a divalent metal cation cofactor.

## References
PMID 3027100, PMID 3755721, PMID 3015943, PMID 1721057, PMID 16682971, PMID 16141072